AGORA2 Klebsiella pneumoniae subsp pneumoniae KpQ3: Selenoamino acid metabolism
Organism: Klebsiella pneumoniae subsp pneumoniae KpQ3
5 reactions and 10 genes.
Reactions are grouped by the subsystem they have in other AGORA2 strains.

1. Cystathionine Gamma-Lyase (HMR_7137), EC 4.4.1.1
   Water + selenomethionine ⇌ 2-Oxobutanoate + Methaneselenol + Ammonium  (cytoplasm)
   Genes: 1226115.3.947.peg

2. Se-Adenosylselenohomocysteine Hydrolase (SEAHCYSHYD), EC 3.3.1.1
   Water + Se-Adenosylselenohomocysteine → Adenosine + Selenohomocysteine  (cytoplasm)
   Genes: B819_RS04505 or WP_004144609.1 or WP_004176914.1 or WP_001351729.1

3. Selanocystathionine Beta-Synthase (SELCYSTS), EC 4.2.1.22
   Selenohomocysteine + L-serine → Water + Selenocystathionine  (cytoplasm)
   Genes: WP_004150913.1 or B819_RS19805

4. Selenophosphate Synthase (SELNPS), EC 2.7.9.3
   ATP + Water + Selenide → AMP + hydrogenphosphate + Selenophosphate  (cytoplasm)
   Genes: B819_RS09170 or WP_002920552.1

5. selenocysteine synthase (SELCYSS), EC 2.9.1.1
   Selenophosphate + L-Seryl-tRNA(Sec) → proton + hydrogenphosphate + L-Selenocysteinyl-tRNA(Sec)  (cytoplasm)
   Genes: WP_004189752.1